One subsystem of MAGs_co_5657 (ParkinsonLab/ChickenGIT_modeling), a genome-scale metabolic model of an organism or community that the file does not name: 5 reactions and 2 genes.

reaction | equation | compartment | EC | gene rule | PMID
alpha-D-Glucose 1-phosphate 1,6-phosphomutase | Glucose-1-phosphate <=> D-glucose-6-phosphate | cytosol | 5.4.2.2, 2.7.5.1 | MAGs_co_5657_fna1_301461_299845 | -
D-Ribose 1,5-phosphomutase | Ribose 1-phosphate <=> ribose-5-phosphate | cytosol | 5.4.2.2, 2.7.5.1 | MAGs_co_5657_fna1_301461_299845 or MAGs_co_5657_fna4_15519_16697 | -
alpha-D-Hexose 1-phosphate 1,6-phosphomutase | alpha-D-Hexose 1-phosphate <=> alpha-D-Hexose 6-phosphate | cytosol | 5.4.2.2, 2.7.5.1 | MAGs_co_5657_fna1_301461_299845 | -
alpha-D-glucose 1,6-phosphomutase | Glucose-1-phosphate <=> beta-D-Glucose 6-phosphate | cytosol | 5.4.2.2, 2.7.5.1 | MAGs_co_5657_fna1_301461_299845 | -
D-Ribose 1,5-phosphomutase | Ribose 1-phosphate <=> alpha-D-Ribose 5-phosphate | cytosol | 5.4.2.2, 2.7.5.1 | MAGs_co_5657_fna1_301461_299845 or MAGs_co_5657_fna4_15519_16697 | -

Genes: MAGs_co_5657_fna1_301461_299845, MAGs_co_5657_fna4_15519_16697

Subsystem: streptomycin biosynthesis